Pentose and glucuronate interconversions in Paraglaciecola psychrophila 170
Subsystem of KBase model GCF_000347635.1, a genome-scale metabolic model of Paraglaciecola psychrophila 170. It holds 8 reactions and 9 genes.
The model file names no subsystems; reactions are grouped by the subsystem or pathway that their identifiers have in BiGG, VMH, KEGG or MetaCyc, so a group may be only a fragment of its pathway.

1. D-xylose aldose-ketose-isomerase (rxn01044_c0), EC 5.3.1.5
   Xylose ⇌ D-Lyxulose  (cytosol)
   Genes: C427_RS20745 and C427_RS09690
   KEGG R01432

2. ATP:D-xylulose 5-phosphotransferase (rxn01199_c0), EC 2.7.1.17
   ATP + D-Lyxulose ⇌ ADP + H+ + D-Xylulose5-phosphate  (cytosol)
   Genes: C427_RS09695 and C427_RS20740
   KEGG R01639

3. UTP:alpha-D-glucose-1-phosphate uridylyltransferase (rxn00213_c0), EC 2.7.7.9
   UTP + Glucose-1-phosphate ⇌ PPi + UDP-glucose  (cytosol)
   Genes: C427_RS06730
   KEGG R00289

4. D-Galacturonate aldose-ketose-isomerase (rxn01457_c0), EC 5.3.1.12
   D-Galacturonate ⇌ D-Tagaturonate  (cytosol)
   Genes: C427_RS09670
   KEGG R01983

5. D-Mannonate:NAD+ 5-oxidoreductase (rxn01775_c0), EC 1.1.1.57
   NAD + D-Mannonate ⇌ NADH + H+ + D-Fructuronate  (cytosol)
   Genes: C427_RS09660
   KEGG R02454

6. D-glucuronate aldose-ketose-isomerase (rxn01080_c0), EC 5.3.1.12
   Glucuronate ⇌ D-Fructuronate  (cytosol)
   Genes: C427_RS09670
   KEGG R01482

7. L-Arabitol:NADP+ 1-oxidoreductase (rxn01291_c0), EC 1.1.1.21
   NADP + L-Lyxitol ⇌ NADPH + H+ + L-Arabinose  (cytosol)
   Genes: C427_RS11025
   KEGG R01759

8. D-mannonate hydro-lyase (rxn03885_c0), EC 4.2.1.8
   D-Mannonate → H2O + 2-keto-3-deoxygluconate  (cytosol)
   Genes: C427_RS09675
   KEGG R05606

Genes: C427_RS09695, C427_RS20740, C427_RS20745, C427_RS09690, C427_RS06730, C427_RS09670, C427_RS09660, C427_RS11025, C427_RS09675